One carbon pool by folate in Acinetobacter baumannii strain 470.3106
Subsystem of iCN718 strain model 470.3106, a genome-scale metabolic model of Acinetobacter baumannii strain 470.3106. It holds 9 reactions and 7 genes.

reaction | equation | compartment | EC | gene rule | PMID
MTHFD: Methylenetetrahydrofolate dehydrogenase (NADP) | 5,10-Methylenetetrahydrofolate + NADP+ <=> 5,10-Methenyltetrahydrofolate + NADPH | cytosol | 1.5.1.5 | ABAYE0812 | -
MTHFC: Methenyltetrahydrofolate cyclohydrolase | H2O + 5,10-Methenyltetrahydrofolate => 10-Formyltetrahydrofolate + H+ | cytosol | 1.5.1.15, 3.5.4.9 | ABAYE0812 | -
MTHFC_1: Methenyltetrahydrofolate cyclohydrolase | H2O + 5,10-Methenyltetrahydrofolate <=> 10-Formyltetrahydrofolate | cytosol | 1.5.1.15, 3.5.4.9 | ABAYE0812 | -
FTHFD: Formyltetrahydrofolate deformylase | 10-Formyltetrahydrofolate + H2O => Formate + H+ + 5,6,7,8-Tetrahydrofolate | cytosol | 3.5.1.10 | ABAYE3322 | -
DHFR: Dihydrofolate reductase | 7,8-Dihydrofolate + H+ + NADPH <=> NADP+ + 5,6,7,8-Tetrahydrofolate | cytosol | 1.5.1.3 | ABAYE3315 or ABAYE3644 | -
MTHFR3: 5 10 methylenetetrahydrofolatereductase  NADPH | 2 H+ + 5,10-Methylenetetrahydrofolate + NADPH => 5-Methyltetrahydrofolate + NADP+ | cytosol | 1.5.1.20 | ABAYE1141 or ABAYE1792 | -
MTHFR2: 5,10-methylenetetrahydrofolate reductase (NADH) | 2 H+ + 5,10-Methylenetetrahydrofolate + NADH <=> 5-Methyltetrahydrofolate + NAD+ | cytosol | 1.5.1.20 | ABAYE1141 or ABAYE1792 | -
TMDS: Thymidylate synthase | DUMP C9H11N2O8P + 5,10-Methylenetetrahydrofolate => 7,8-Dihydrofolate + DTMP C10H13N2O8P | cytosol | 2.1.1.45 | ABAYE3314 | -
DHFR2i: Dihydrofolate reductase (NAD+) | 7,8-Dihydrofolate + H+ + NADH => NAD+ + 5,6,7,8-Tetrahydrofolate | cytosol | 1.5.1.3 | ABAYE3315 or ABAYE3644 | -